AGORA2 Clostridium perfringens C str JGS1495: Phenylalanine metabolism
Organism: Clostridium perfringens C str JGS1495
16 reactions and 20 genes.

- L-Arogenate + proton → Carbon dioxide + Water + L-phenylalanine in the cytosol. L-Arogenate hydro-lyase (EC 4.2.1.51), encoded by CPC_RS15945 or CPC_RS00515.
- proton + L-phenylalanine → Carbon dioxide + 2-phenylethanamine in the cytosol. L-Phenylalanine Carboxy-Lyase (EC 4.1.1.28, 4.1.1.53), encoded by WP_003449341.1.
- Cinnamaldehyde + proton + Nicotinamide adenine dinucleotide phosphate - reduced ⇌ Cinnamyl alcohol + Nicotinamide adenine dinucleotide phosphate in the cytosol. Cinnamyl-alcohol:NADP+ oxidoreductase, encoded by WP_003449383.1.
- D-Erythrose 4-phosphate + Water + Phosphoenolpyruvate → 2-Dehydro-3-deoxy-D-arabino-heptonate 7-phosphate + hydrogenphosphate in the cytosol. 3-deoxy-D-arabino-heptulosonate 7-phosphate synthetase (EC 4.1.2.15), encoded by unknown gene and CPC_RS12670 and unknown gene.
- 2-Dehydro-3-deoxy-D-arabino-heptonate 7-phosphate → 3-Dehydroquinate + hydrogenphosphate in the cytosol. 3-dehydroquinate synthase (EC 4.2.3.4), encoded by CPC_RS12665 or WP_003453155.1.
- 3-Dehydroquinate → 3-Dehydroshikimate + Water in the cytosol. 3-dehydroquinate dehydratase, irreversible (EC 4.2.1.10), encoded by CPC_RS12635 or WP_003453023.1.
- 3-Dehydroshikimate + proton + Nicotinamide adenine dinucleotide phosphate - reduced ⇌ Nicotinamide adenine dinucleotide phosphate + Shikimate in the cytosol. shikimate dehydrogenase (EC 1.1.1.25), encoded by CPC_RS12645 or WP_003453070.1.
- ATP + Shikimate → ADP + proton + Shikimate 5-phosphate in the cytosol. shikimate kinase (EC 2.7.1.71), encoded by CPC_RS12640 or WP_003453106.1.
- Phosphoenolpyruvate + Shikimate 5-phosphate ⇌ 5-O-(1-Carboxyvinyl)-3-phosphoshikimate + hydrogenphosphate in the cytosol. 3-phosphoshikimate 1-carboxyvinyltransferase (EC 2.5.1.19), encoded by CPC_RS12660.
- 5-O-(1-Carboxyvinyl)-3-phosphoshikimate → chorismate + hydrogenphosphate in the cytosol. chorismate synthase (EC 4.2.3.5), encoded by WP_003453034.1 or CPC_RS12655.
- chorismate → Prephenate in the cytosol. chorismate mutase (EC 5.4.99.5), encoded by WP_003453113.1.
- proton + Prephenate → Carbon dioxide + Water + keto-phenylpyruvate in the cytosol. prephenate dehydratase (EC 4.2.1.51), encoded by CPC_RS15945 or CPC_RS00515.
- proton + keto-phenylpyruvate → Carbon dioxide + phenylacetaldehyde in the cytosol. Phenylpyruvate decarboxylase, encoded by WP_004455981.1 or WP_003448650.1.
- Water + 2-Hydroxy-6-oxonona-2,4-diene-1,9-dioate → proton + 2-Oxopent-4-enoate + Succinate in the cytosol. 2-hydroxy-6-ketonona-2,4-dienedioic acid hydrolase (EC 3.7.1.-), encoded by CPC_RS09990.
- Water + 2-hydroxy-6-ketononatrienedioate → Fumarate + proton + 2-Oxopent-4-enoate in the cytosol. 2-hydroxy-6-ketononotrienedioate hydrolase (EC 3.7.1.14), encoded by CPC_RS09990.
- trans-4-coumarate + proton ⇌ 4-Vinylphenol + Carbon dioxide in the cytosol. phenylacrylic acid decarboxylase, encoded by WP_004455981.1 or WP_003448650.1.

Genes: CPC_RS15945, CPC_RS00515, WP_003453113.1, WP_003453034.1, CPC_RS12655, WP_003449383.1, CPC_RS12670, CPC_RS12665, WP_003453155.1, CPC_RS12635, WP_003453023.1, CPC_RS09990, WP_004455981.1, WP_003448650.1, WP_003449341.1, CPC_RS12660, CPC_RS12645, WP_003453070.1, CPC_RS12640, WP_003453106.1